Sulfur metabolism in Spirosoma radiotolerans
Subsystem of KBase model GCF_000974425.1, a genome-scale metabolic model of Spirosoma radiotolerans. It holds 3 reactions and 3 genes.
The model file names no subsystems; reactions are grouped by the subsystem or pathway that their identifiers have in BiGG, VMH, KEGG or MetaCyc, so a group may be only a fragment of its pathway.

- APS + trdrd → AMP + H+ + Sulfite + trdox in the cytosol. AMP,sulfite:thioredoxin-disulfide oxidoreductase(adenosine-5'-phosphosulfate-forming) (EC 1.8.4.10), encoded by SD10_RS20715 and SD10_RS11005.
- 3-phosphoadenylylsulfate + trdrd → Adenosine 3-5-bisphosphate + H+ + Sulfite + trdox in the cytosol. adenosine 3',5'-bisphosphate,sulfite:oxidized-thioredoxin oxidoreductase (3'-phosphoadenosine-5'-phosphosulfate -forming) (EC 1.8.4.8), encoded by SD10_RS20715 and SD10_RS11005.
- O2 + FMNH2 + methanesulfonate → H2O + FMN + Formaldehyde + H+ + Sulfite in the cytosol. FMNH2-dependent monooxygenase (methanesulfonate) (EC 1.14.14.34), encoded by SD10_RS20045.

Genes: SD10_RS20715, SD10_RS11005, SD10_RS20045